Pathway: Glycerophospholipid metabolism - Sinorhizobium fredii USDA 257
KEGG pathway sfd00564
Organism: Sinorhizobium fredii USDA 257 (Prokaryotes > Bacteria > Alphaproteobacteria > Sinorhizobium)
Derived from the reference map by orthology, which does not show that the pathway is active here.
Class: Metabolism > Lipid metabolism

Phosphatidylcholine (PC) biosynthesis, PE => PC (module M00091, complete in this genome)
(1) Phosphatidylethanolamine => Phosphatidyl-N-methylethanolamine. S-Adenosyl-L-methionine + Phosphatidylethanolamine <=> S-Adenosyl-L-homocysteine + Phosphatidyl-N-methylethanolamine (R02056, EC 2.1.1.17). Catalysed by phosphatidylethanolamine/phosphatidyl-N-methylethanolamine N-methyltransferase: USDA257_c61800.
(2) Phosphatidyl-N-methylethanolamine => Phosphatidyl-N-dimethylethanolamine. S-Adenosyl-L-methionine + Phosphatidyl-N-methylethanolamine <=> S-Adenosyl-L-homocysteine + Phosphatidyl-N-dimethylethanolamine (R03424, EC 2.1.1.71). Catalysed by phosphatidylethanolamine/phosphatidyl-N-methylethanolamine N-methyltransferase: USDA257_c61800.
(3) Phosphatidyl-N-dimethylethanolamine => Phosphatidylcholine. S-Adenosyl-L-methionine + Phosphatidyl-N-dimethylethanolamine <=> S-Adenosyl-L-homocysteine + Phosphatidylcholine (R01320, EC 2.1.1.71). Catalysed by phosphatidylethanolamine/phosphatidyl-N-methylethanolamine N-methyltransferase: USDA257_c61800.

Phosphatidylethanolamine (PE) biosynthesis, PA => PS => PE (module M00093, complete in this genome)
(1) Phosphatidate => CDP-diacylglycerol. CTP + Phosphatidate <=> Diphosphate + CDP-diacylglycerol (R01799, EC 2.7.7.41). Catalysed by phosphatidate cytidylyltransferase: ynbB (USDA257_c01180), cdsA (USDA257_c35400).
(2) CDP-diacylglycerol => Phosphatidylserine. CDP-diacylglycerol + L-Serine <=> CMP + Phosphatidylserine (R01800, EC 2.7.8.8). Catalysed by CDP-diacylglycerol---serine O-phosphatidyltransferase: pssA (USDA257_c08470).
(3) Phosphatidylserine => Phosphatidylethanolamine. Phosphatidylserine <=> Phosphatidylethanolamine + CO2 (R02055, EC 4.1.1.65). Catalysed by phosphatidylserine decarboxylase: psd (USDA257_c08460).

Further reactions
* 1,2-Diacyl-sn-glycerol => Phosphatidate. ATP + 1,2-Diacyl-sn-glycerol <=> ADP + Phosphatidate (R02240, EC 2.7.1.107). Catalysed by diacylglycerol kinase (ATP): dgkA (USDA257_c41560).
* 1,2-Diacyl-sn-glycerol => Diacylglycerylhomoserine. 1,2-Diacyl-sn-glycerol + S-Adenosyl-L-methionine <=> Diacylglycerylhomoserine + 5'-Methylthioadenosine (R09072). Catalysed by S-adenosylmethionine-diacylglycerol 3-amino-3-carboxypropyl transferase: USDA257_c45180.
* Diacylglycerylhomoserine => Diacylglyceryl-N,N,N-trimethylhomoserine. Diacylglycerylhomoserine + 3 S-Adenosyl-L-methionine <=> Diacylglyceryl-N,N,N-trimethylhomoserine + 3 S-Adenosyl-L-homocysteine (R09073). Catalysed by S-adenosylmethionine-diacylgycerolhomoserine-N-methlytransferase: USDA257_c45190.
* sn-Glycero-3-phosphocholine => sn-Glycerol 3-phosphate + Choline. sn-Glycero-3-phosphocholine + H2O <=> Choline + sn-Glycerol 3-phosphate (R01030, EC 3.1.4.46). Catalysed by glycerophosphoryl diester phosphodiesterase: USDA257_c08020, USDA257_c42220, USDA257_c51320.
* sn-Glycerol 3-phosphate <=> Glycerone phosphate. sn-Glycerol 3-phosphate + NAD+ <=> Glycerone phosphate + NADH + H+ (R00842, EC 1.1.1.94). Catalysed by glycerol-3-phosphate dehydrogenase (NAD(P)+): gpsA (USDA257_c55920).
* 1-Acyl-sn-glycerol 3-phosphate => Phosphatidate. Phosphatidate + CoA <=> 1-Acyl-sn-glycerol 3-phosphate + Acyl-CoA (R02241, EC 2.3.1.51). Catalysed by 1-acyl-sn-glycerol-3-phosphate acyltransferase: USDA257_c50660.
* sn-Glycerol 3-phosphate <=> Glycerone phosphate. sn-Glycerol 3-phosphate + NADP+ <=> Glycerone phosphate + NADPH + H+ (R00844, EC 1.1.1.94). Catalysed by glycerol-3-phosphate dehydrogenase (NAD(P)+): gpsA.
* sn-Glycerol 3-phosphate <=> Glycerone phosphate. sn-Glycerol 3-phosphate + FAD <=> Glycerone phosphate + FADH2 (R00848, EC 1.1.5.3). Catalysed by glycerol-3-phosphate dehydrogenase: glpD2 (USDA257_c19000), glpD3 (USDA257_c55430), glpD4 (USDA257_c56470).
* sn-Glycerol 3-phosphate => 1-Acyl-sn-glycerol 3-phosphate. Acyl phosphate + sn-Glycerol 3-phosphate <=> 1-Acyl-sn-glycerol 3-phosphate + Orthophosphate (R12241, EC 2.3.1.275). Catalysed by acyl phosphate:glycerol-3-phosphate acyltransferase: plsY (USDA257_c33380).
* sn-Glycero-3-phosphoethanolamine => Ethanolamine + sn-Glycerol 3-phosphate. sn-Glycero-3-phosphoethanolamine + H2O <=> Ethanolamine + sn-Glycerol 3-phosphate (R01470, EC 3.1.4.46). Catalysed by glycerophosphoryl diester phosphodiesterase: USDA257_c08020, USDA257_c42220, USDA257_c51320.
* CDP-diacylglycerol => Phosphatidylglycerophosphate. CDP-diacylglycerol + sn-Glycerol 3-phosphate <=> CMP + Phosphatidylglycerophosphate (R01801, EC 2.7.8.5). Catalysed by CDP-diacylglycerol---glycerol-3-phosphate 3-phosphatidyltransferase: pgsA (USDA257_c08920).
* Phosphatidylglycerol => Cardiolipin. 2 Phosphatidylglycerol <=> Cardiolipin + Glycerol (R07390, EC 2.7.8.-). Catalysed by cardiolipin synthase A/B: cls (USDA257_c35590).
* Phosphatidylglycerol => Cardiolipin. Phosphatidylglycerol + Phosphatidylethanolamine <=> Cardiolipin + Ethanolamine (R11062, EC 2.7.8.-). Catalysed by cardiolipin synthase C: ymdC (USDA257_c32850).
* CDP-diacylglycerol => Phosphatidylcholine. CDP-diacylglycerol + Choline <=> CMP + Phosphatidylcholine (R05794, EC 2.7.8.24). Catalysed by phosphatidylcholine synthase: pcs (USDA257_c36660).

Other genes on the map
* pldB (USDA257_c52850): lysophospholipase L2 [K01048; EC 3.1.1.5]

Modules complete in this genome
* Phosphatidylcholine (PC) biosynthesis, PE => PC (M00091)
* Phosphatidylethanolamine (PE) biosynthesis, PA => PS => PE (M00093)
